One subsystem of Generated by homology with MetaCyc database (JunGeng/Microbiota-D3), a genome-scale metabolic model of Fusobacterium mortiferum ATCC 9817: 3 reactions and 4 genes.

- adenine + 5-phospho-alpha-D-ribose 1-diphosphate -> AMP + diphosphate in the system. adenine phosphoribosyltransferase (EC 2.4.2.7), encoded by C4N19_RS13350 [WP_005886416.1].
- adenine + H+ + H2O -> ammonium + hypoxanthine in the system. adenine deaminase (EC 3.5.4.2), encoded by ade [WP_005884144.1] or C4N19_RS02795 [WP_005885992.1].
- hypoxanthine + 5-phospho-alpha-D-ribose 1-diphosphate -> IMP + diphosphate in the system. hypoxanthine phosphoribosyltransferase (EC 2.4.2.8), encoded by hpt [WP_005887240.1].

Genes: hpt, C4N19_RS13350, ade, C4N19_RS02795

Subsystem: adenine salvage